Organism: Bos taurus
Category: Metabolite Pathway / Metabolic
Propagated by homology from SMP0037400

Description
A triglyceride (TG, triacylglycerol, TAG, or triacylglyceride) is an ester derived from glycerol and three fatty acids. Triglycerides are the main constituents of body fat in humans and other animals, as well as vegetable fat. They are also present in the blood to enable the bidirectional transference of adipose fat and blood glucose from the liver, and are a major component of human skin oils (Wikipedia). De novo biosynthesis of triglycerides is also known as the phosphatidic acid pathway, and it is mainly associated with the liver and adipose tissue. All membrane-localized enzymes are coloured dark green in the image. First, dihydroxyacetone phosphate (or glycerone phosphate) from glycolysis is used by the cytosolic enzyme glycerol-3-phosphate dehydrogenase [NAD(+)] to synthesize sn-glycerol 3-phosphate. Second, the mitochondrial outer membrane enzyme glycerol-3-phosphate acyltransferase esterifies an acyl-group to the sn-1 position of sn-glycerol 3-phosphate to form 1-acyl-sn-glycerol 3-phosphate (lysophosphatidic acid or LPA). The next three steps are localized to the endoplasmic reticulum membrane. The enzyme 1-acyl-sn-glycerol-3-phosphate acyltransferase converts LPA into phosphatidic acid (1,2-diacyl-sn-glycerol 3-phosphate) by esterifying an acyl-group to the sn-2 position of the glycerol backbone. Next, magnesium-dependent phosphatidate phosphatase catalyzes the conversion of phosphatidic acid into diacylglycerol. Last, the enzyme diacylglycerol O-acyltransferase synthesizes triacylglycerol from diacylglycerol and a fatty acyl-CoA.

Proteins
Glycerol-3-phosphate dehydrogenase [NAD(+)], cytoplasmic (GPD1, Q5EA88); Dihydroxyacetone phosphate acyltransferase (GNPAT, A4IF87); Lipin 1 (LPIN1, E1BPE8); Diacylglycerol O-acyltransferase 1 (DGAT1, Q8MK44); 1-acyl-sn-glycerol-3-phosphate acyltransferase alpha (AGPAT1, Q95JH2)

Metabolites
Anteisotridecanoyl-CoA; Coenzyme A; DG(8:0/a-13:0/0:0); Dihydroxyacetone phosphate; Glycerol 3-phosphate; Hydrogen Ion; Isotetracosanoyl-CoA; LPA(8:0/0:0); NAD; NADH; Octanoyl-CoA; PA(8:0/a-13:0); Phosphate; TG(8:0/a-13:0/i-24:0); Water

Reactions
1. NADH + Dihydroxyacetone phosphate + Hydrogen Ion => NAD + Glycerol 3-phosphate; catalysed by Glycerol-3-phosphate dehydrogenase [NAD(+)], cytoplasmic (GPD1)
2. Octanoyl-CoA + Glycerol 3-phosphate => Coenzyme A + LPA(8:0/0:0); catalysed by Dihydroxyacetone phosphate acyltransferase (GNPAT)
3. Transport: LPA(8:0/0:0) [Mitochondrial Outer Membrane] => LPA(8:0/0:0) [Endoplasmic Reticulum Membrane]
4. LPA(8:0/0:0) + Anteisotridecanoyl-CoA => Coenzyme A + PA(8:0/a-13:0); catalysed by 1-acyl-sn-glycerol-3-phosphate acyltransferase alpha (AGPAT1)
5. Water + PA(8:0/a-13:0) => DG(8:0/a-13:0/0:0) + Phosphate; catalysed by Lipin 1 (LPIN1)
6. Isotetracosanoyl-CoA + DG(8:0/a-13:0/0:0) => Coenzyme A + TG(8:0/a-13:0/i-24:0); catalysed by Diacylglycerol O-acyltransferase 1 (DGAT1)

Linked pathways
Glycolysis via Dihydroxyacetone phosphate

References
PMID 8944226, PMID 16305752, PMID 11860120, PMID 19393038, PMID 11827942, PMID 12077321

Pathway: De Novo Triacylglycerol Biosynthesis TG(8:0/a-13:0/i-24:0) (SMP0110230, PW111273)